Path2Models BMID000000141673: Carbon fixation in photosynthetic organisms
Organism: Brucella abortus A13334
20 reactions and 18 genes.
The model assigns no subsystems; reactions are grouped by the KEGG pathway of their KEGG reaction, so a group may be only a fragment of its pathway. Arrows are two-way because the pipeline did not curate directions.

1. D-fructose-1,6-bisphosphate D-glyceraldehyde-3-phosphate-lyase (glycerone-phosphate-forming) (MNXR2184_i), EC 4.1.2.13
   D-fructofuranose 1,6-bisphosphate(4-) ⇌ D-glyceraldehyde 3-phosphate + glycerone phosphate  (intracellular)
   Genes: BAA13334_II00810

2. D-glyceraldehyde-3-phosphate:NAD+ oxidoreductase (phosphorylating) (MNXR2549_i), EC 1.2.1.12, 1.2.1.13, 1.2.1.59
   H(+) + NADH(2-) + 3-phosphonato-D-glyceroyl phosphate(4-) ⇌ D-glyceraldehyde 3-phosphate + NAD(+) + phosphate  (intracellular)
   Genes: BAA13334_I01217

3. D-glyceraldehyde-3-phosphate aldose-ketose-isomerase (MNXR5115_i), EC 5.3.1.1
   glycerone phosphate ⇌ D-glyceraldehyde 3-phosphate  (intracellular)
   Genes: BAA13334_I02159 or BAA13334_II00814

4. Sedoheptulose-7-phosphate:D-glyceraldehyde-3-phosphate glycolaldehyde transferase (MNXR56324_i), EC 2.2.1.1
   sedoheptulose 7-phosphate(2-) + D-glyceraldehyde 3-phosphate ⇌ D-xylulose 5-phosphate(2-) + D-ribose 5-phosphate  (intracellular)
   Genes: BAA13334_I01220

5. D-ribose-5-phosphate aldose-ketose-isomerase (MNXR55894_i), EC 5.3.1.20, 5.3.1.6
   D-ribulose 5-phosphate(2-) ⇌ D-ribose 5-phosphate  (intracellular)
   Genes: BAA13334_I02363 or BAA13334_II00813

6. D-Ribulose-5-phosphate 3-epimerase (MNXR4653_i), EC 5.1.3.1
   D-xylulose 5-phosphate(2-) ⇌ D-ribulose 5-phosphate(2-)  (intracellular)
   Genes: BAA13334_I02609

7. D-Fructose 6-phosphate:D-glyceraldehyde-3-phosphate glycolaldehyde transferase (MNXR35646_i), EC 2.2.1.1
   D-xylulose 5-phosphate(2-) + D-erythrose 4-phosphate(2-) ⇌ D-glyceraldehyde 3-phosphate + beta-D-fructofuranose 6-phosphate(2-)  (intracellular)
   Genes: BAA13334_I01220

8. D-glyceraldehyde-3-phosphate:NADP+ oxidoreductase (phosphorylating) (MNXR2550_i), EC 1.2.1.13, 1.2.1.59
   H(+) + 3-phosphonato-D-glyceroyl phosphate(4-) + NADPH ⇌ NADP(+) + D-glyceraldehyde 3-phosphate + phosphate  (intracellular)
   Genes: BAA13334_I01217

9. (S)-Malate:NADP+ oxidoreductase(oxaloacetate-decarboxylating) (MNXR3471_i), EC 1.1.1.38, 1.1.1.39, 1.1.1.40, 4.1.1.3
   CO(2) + pyruvate + NADPH ⇌ NADP(+) + (S)-malate  (intracellular)
   Genes: BAA13334_I00233 or BAA13334_I00234 or BAA13334_I02351

10. (S)-malate:NAD+ oxidoreductase (MNXR3464_i), EC 1.1.1.299, 1.1.1.37, 1.1.1.38
   H(+) + NADH(2-) + oxaloacetate ⇌ NAD(+) + (S)-malate  (intracellular)
   Genes: BAA13334_I00906

11. (S)-malate:NAD+ oxidoreductase (decarboxylating) (MNXR3470_i), EC 1.1.1.38, 1.1.1.39, 1.1.1.40, 4.1.1.3
   NAD(+) + (S)-malate ⇌ NADH(2-) + CO(2) + pyruvate  (intracellular)
   Genes: BAA13334_I00233 or BAA13334_I00234 or BAA13334_I02351

12. ATP:oxaloacetate carboxy-lyase (transphosphorylating;phosphoenolpyruvate-forming) (MNXR4383_i), EC 4.1.1.49
   CO(2) + ADP + phosphoenolpyruvate ⇌ ATP + oxaloacetate  (intracellular)
   Genes: BAA13334_I00646

13. L-Aspartate:2-oxoglutarate aminotransferase (MNXR32641_i), EC 2.6.1.1
   oxaloacetate + L-glutamate ⇌ 2-oxoglutarate + L-aspartate(1-)  (intracellular)
   Genes: BAA13334_I01584

14. L-Alanine:2-oxoglutarate aminotransferase (MNXR32635_i), EC 2.6.1.2
   pyruvate + L-glutamate ⇌ 2-oxoglutarate + L-alanine zwitterion  (intracellular)
   Genes: BAA13334_I01584

15. phosphate:oxaloacetate carboxy-lyase (adding phosphate;phosphoenolpyruvate-forming) (MNXR4381_i), EC 4.1.1.31
   H(+) + oxaloacetate + phosphate ⇌ CO(2) + H2O + phosphoenolpyruvate  (intracellular)
   Genes: BAA13334_I00646

16. ATP:pyruvate,phosphate phosphotransferase (MNXR4389_i), EC 2.7.9.1
   pyruvate + ATP + phosphate ⇌ H(+) + diphosphate(3-) + AMP + phosphoenolpyruvate  (intracellular)
   Genes: BAA13334_I03129

17. (S)-malate:NADP+ oxidoreductase (MNXR3468_i), EC 1.1.1.299, 1.1.1.82
   H(+) + oxaloacetate + NADPH ⇌ NADP(+) + (S)-malate  (intracellular)
   Genes: BAA13334_I00906

18. D-Fructose-1,6-bisphosphate 1-phosphohydrolase (MNXR39683_i), EC 3.1.3.11
   H2O + D-fructofuranose 1,6-bisphosphate(4-) ⇌ beta-D-fructofuranose 6-phosphate(2-) + phosphate  (intracellular)
   Genes: BAA13334_I01949 or BAA13334_II00809

19. Sedoheptulose 1,7-bisphosphate D-glyceraldehyde-3-phosphate-lyase (MNXR2186_i), EC 4.1.2.-, 4.1.2.13
   D-erythrose 4-phosphate(2-) + glycerone phosphate ⇌ sedoheptulose 1,7-bisphosphate(4-)  (intracellular)
   Genes: BAA13334_II00810

20. ATP:3-phospho-D-glycerate 1-phosphotransferase (MNXR4189_i), EC 2.7.2.3
   3-phosphonato-D-glyceroyl phosphate(4-) + ADP ⇌ 3-phospho-D-glycerate + ATP  (intracellular)
   Genes: BAA13334_I01216

Genes: BAA13334_II00810, BAA13334_I01217, BAA13334_I02159, BAA13334_II00814, BAA13334_I01949, BAA13334_II00809, BAA13334_I01216, BAA13334_I00646, BAA13334_I00906, BAA13334_I01220, BAA13334_I02363, BAA13334_II00813, BAA13334_I02609, BAA13334_I01584, BAA13334_I03129, BAA13334_I00233, BAA13334_I00234, BAA13334_I02351